Membrane Lipid Metabolism in an organism or community that the file does not name
Subsystem of task4_part1 (Omid-SH/COBRA-toolbox), a genome-scale metabolic model of an organism or community that the file does not name. It holds 32 reactions.
The model file names no subsystems; reactions are grouped by the subsystem or pathway that their identifiers have in BiGG, VMH, KEGG or MetaCyc, so a group may be only a fragment of its pathway.

- Butanoyl-CoA + FAD → Crotonoyl-CoA + FADH2 in the cytosol. Acyl-CoA dehydrogenase (butanoyl-CoA) (EC 1.3.3.6, 1.3.8.1, 1.3.8.7), no gene assigned. Closed in the default model.
- Hexanoyl-CoA (n-C6:0CoA) + FAD → Trans-Hex-2-enoyl-CoA + FADH2 in the cytosol. Acyl-CoA dehydrogenase (hexanoyl-CoA) (EC 1.3.99.3), no gene assigned. Closed in the default model.
- Octanoyl-CoA (n-C8:0CoA) + FAD → Trans-Oct-2-enoyl-CoA + FADH2 in the cytosol. Acyl-CoA dehydrogenase (octanoyl-CoA) (EC 1.3.3.6, 1.3.8.7, 1.3.8.8), no gene assigned. Closed in the default model.
- Decanoyl-CoA (n-C10:0CoA) + FAD → Trans-Dec-2-enoyl-CoA + FADH2 in the cytosol. Acyl-CoA dehydrogenase (decanoyl-CoA) (EC 1.3.99.3), no gene assigned. Closed in the default model.
- Dodecanoyl-CoA (n-C12:0CoA) + FAD → Trans-Dodec-2-enoyl-CoA + FADH2 in the cytosol. Acyl-CoA dehydrogenase (dodecanoyl-CoA) (EC 1.3.3.6, 1.3.8.7, 1.3.8.8), no gene assigned. Closed in the default model.
- Tetradecanoyl-CoA (n-C14:0CoA) + FAD → Trans-Tetradec-2-enoyl-CoA + FADH2 in the cytosol. Acyl-CoA dehydrogenase (tetradecanoyl-CoA) (EC 1.3.3.6, 1.3.8.7, 1.3.8.8), no gene assigned. Closed in the default model.
- Palmitoyl-CoA (n-C16:0CoA) + FAD → Trans-Hexadec-2-enoyl-CoA + FADH2 in the cytosol. Acyl-CoA dehydrogenase (hexadecanoyl-CoA) (EC 1.3.3.6, 1.3.8.7, 1.3.8.8), no gene assigned. Closed in the default model.
- Stearoyl-CoA (n-C18:0CoA) + FAD → Trans-Octadec-2-enoyl-CoA + FADH2 in the cytosol. Acyl-CoA dehydrogenase (octadecanoyl-CoA), no gene assigned. Closed in the default model.
- (S)-3-Hydroxybutanoyl-CoA → Crotonoyl-CoA + H2O in the cytosol. 3-hydroxyacyl-CoA dehydratase (3-hydroxybutanoyl-CoA) (EC 4.2.1.150, 4.2.1.17, 4.2.1.55), no gene assigned. Closed in the default model.
- (S)-3-Hydroxyhexanoyl-CoA → H2O + Trans-Hex-2-enoyl-CoA in the cytosol. 3-hydroxyacyl-CoA dehydratase (3-hydroxyhexanoyl-CoA) (EC 4.2.1.17, 4.2.1.74), no gene assigned. Closed in the default model.
- (S)-3-Hydroxyoctanoyl-CoA → H2O + Trans-Oct-2-enoyl-CoA in the cytosol. 3-hydroxyacyl-CoA dehydratase (3-hydroxyoctanoyl-CoA) (EC 4.2.1.17, 4.2.1.74), no gene assigned. Closed in the default model.
- (S)-3-Hydroxydecanoyl-CoA → Trans-Dec-2-enoyl-CoA + H2O in the cytosol. 3-hydroxyacyl-CoA dehydratase (3-hydroxydecanoyl-CoA) (EC 4.2.1.17, 4.2.1.74), no gene assigned. Closed in the default model.
- (S)-3-Hydroxydodecanoyl-CoA → Trans-Dodec-2-enoyl-CoA + H2O in the cytosol. 3-hydroxyacyl-CoA dehydratase (3-hydroxydodecanoyl-CoA) (EC 4.2.1.17, 4.2.1.74), no gene assigned. Closed in the default model.
- (S)-3-Hydroxytetradecanoyl-CoA → H2O + Trans-Tetradec-2-enoyl-CoA in the cytosol. 3-hydroxyacyl-CoA dehydratase (3-hydroxytetradecanoyl-CoA) (EC 4.2.1.17, 4.2.1.74), no gene assigned. Closed in the default model.
- (S)-3-Hydroxyhexadecanoyl-CoA → H2O + Trans-Hexadec-2-enoyl-CoA in the cytosol. 3-hydroxyacyl-CoA dehydratase (3-hydroxyhexadecanoyl-CoA) (EC 4.2.1.17, 4.2.1.74), no gene assigned. Closed in the default model.
- (S)-3-Hydroxyoctadecanoyl-CoA → H2O + Trans-Octadec-2-enoyl-CoA in the cytosol. 3-hydroxyacyl-CoA dehydratase (3-hydroxyoctadecanoyl-CoA) (EC 4.2.1.134, 4.2.1.17), no gene assigned. Closed in the default model.
- (S)-3-Hydroxybutanoyl-CoA + NAD+ → Acetoacetyl-CoA + H+ + NADH in the cytosol. 3-hydroxyacyl-CoA dehydrogenase (acetoacetyl-CoA) (EC 1.1.1.35), no gene assigned. Closed in the default model.
- 2 Acetyl-CoA ⇌ CoA + Acetoacetyl-CoA in the cytosol. Acetyl-CoA C-acetyltransferase (EC 2.3.1.9), no gene assigned.
- Acetoacetyl-CoA + CoA → 2 Acetyl-CoA in the cytosol. 3-ketoacyl-CoA thiolase (EC 2.3.1.9), no gene assigned. Closed in the default model.
- Bicarbonate + Acetyl-CoA + ATP C10H12N5O13P3 → Malonyl CoA C24H33N7O19P3S + ADP C10H12N5O10P2 + H+ + Phosphate in the cytosol. Acetyl-CoA carboxylase (EC 6.4.1.2), no gene assigned.
- ACP + Malonyl CoA C24H33N7O19P3S ⇌ CoA + Malonyl-[acyl-carrier protein] in the cytosol. Malonyl-CoA-ACP transacylase (EC 2.3.1.-, 2.3.1.0, 2.3.1.39), no gene assigned.
- Acetyl-ACP + H+ + Malonyl-[acyl-carrier protein] → ACP + Acetoacetyl-ACP + CO2 in the cytosol. Beta-ketoacyl-ACP synthase (EC 2.3.1.-, 2.3.1.179, 2.3.1.180), no gene assigned.
- ACP + Acetyl-CoA ⇌ Acetyl-ACP + CoA in the cytosol. Acetyl-CoA ACP transacylase (EC 2.3.1.-, 2.3.1.179, 2.3.1.180), no gene assigned.
- Acetyl-CoA + H+ + Malonyl-[acyl-carrier protein] → Acetoacetyl-ACP + CO2 + CoA in the cytosol. Beta-ketoacyl-ACP synthase (2) (EC 2.3.1.180), no gene assigned.
- H+ + Malonyl-[acyl-carrier protein] → Acetyl-ACP + CO2 in the cytosol. Malonyl-ACP decarboxylase (EC 2.3.1, 4.1.1.87), no gene assigned.
- (S)-3-Hydroxyhexanoyl-CoA + NAD+ → 3-Oxohexanoyl-CoA + H+ + NADH in the cytosol. 3-hydroxyacyl-CoA dehydrogenase (3-oxohexanoyl-CoA) (EC 1.1.1.211, 1.1.1.35), no gene assigned. Closed in the default model.
- (S)-3-Hydroxyoctanoyl-CoA + NAD+ → 3-Oxooctanoyl-CoA + H+ + NADH in the cytosol. 3-hydroxyacyl-CoA dehydrogenase (3-oxooctanoyl-CoA) (EC 1.1.1.211, 1.1.1.35), no gene assigned. Closed in the default model.
- (S)-3-Hydroxydecanoyl-CoA + NAD+ → 3-Oxodecanoyl-CoA + H+ + NADH in the cytosol. 3-hydroxyacyl-CoA dehydrogenase (3-oxodecanoyl-CoA) (EC 1.1.1.211, 1.1.1.35), no gene assigned. Closed in the default model.
- (S)-3-Hydroxydodecanoyl-CoA + NAD+ → 3-Oxododecanoyl-CoA + H+ + NADH in the cytosol. 3-hydroxyacyl-CoA dehydrogenase (3-oxododecanoyl-CoA) (EC 1.1.1.211, 1.1.1.35), no gene assigned. Closed in the default model.
- (S)-3-Hydroxytetradecanoyl-CoA + NAD+ → 3-Oxotetradecanoyl-CoA + H+ + NADH in the cytosol. 3-hydroxyacyl-CoA dehydrogenase (3-oxotetradecanoyl-CoA) (EC 1.1.1.211, 1.1.1.35), no gene assigned. Closed in the default model.
- (S)-3-Hydroxyhexadecanoyl-CoA + NAD+ → 3-Oxohexadecanoyl-CoA + H+ + NADH in the cytosol. 3-hydroxyacyl-CoA dehydrogenase (3-oxohexadecanoyl-CoA) (EC 1.1.1.211, 1.1.1.35), no gene assigned. Closed in the default model.
- (S)-3-Hydroxyoctadecanoyl-CoA + NAD+ → 3oodcoa + H+ + NADH in the cytosol. 3-hydroxyacyl-CoA dehydrogenase (3-oxooctadecanoyl-CoA) (EC 1.1.1.35), no gene assigned. Closed in the default model.